EMBL GEMs Mycobacterium avium subsp paratuberculosis K 10: PHAs Metabolism
Organism: Mycobacterium avium subsp paratuberculosis K 10
4 reactions and 1 gene.
The model file names no subsystems; reactions are grouped by the subsystem or pathway that their identifiers have in BiGG, VMH, KEGG or MetaCyc, so a group may be only a fragment of its pathway.

- (R)-3-Hydroxydecanoyl-[acyl-carrier protein] + Coenzyme A <-> Acyl carrier protein + (R)-Hydroxydecanoyl-CoA in the cytosol. 3 Hydroxyacyl ACPCoA Transacylase, no gene assigned.
- (R)-3-Hydroxydodecanoyl-[acyl-carrier protein] + Coenzyme A <-> Acyl carrier protein + (R)-3-Hydroxydodecanoyl-CoA in the cytosol. 3 Hydroxyacyl ACPCoA Transacylase, no gene assigned.
- 3-Oxododecanoyl-CoA + H+ + Nicotinamide adenine dinucleotide phosphate - reduced <-> Nicotinamide adenine dinucleotide phosphate + (R)-3-Hydroxydodecanoyl-CoA in the cytosol. R  Hydroxyacyl CoANADP oxidoreductase, encoded by WP_003879143.1.
- 3-Oxodecanoyl-CoA + H+ + Nicotinamide adenine dinucleotide phosphate - reduced <-> Nicotinamide adenine dinucleotide phosphate + (R)-Hydroxydecanoyl-CoA in the cytosol. 3R  3 Hydroxyacyl CoANADP oxidoreductase (EC 1.1.1.36), encoded by WP_003879143.1.